De Novo Triacylglycerol Biosynthesis TG(i-20:0/i-16:0/i-22:0) (SMP0111236, PW112279)

Organism: Bos taurus
Category: Metabolic

Description:
A triglyceride (TG, triacylglycerol, TAG, or triacylglyceride) is an ester derived from glycerol and three fatty acids. Triglycerides are the main constituents of body fat in humans and other animals, as well as vegetable fat. They are also present in the blood to enable the bidirectional transference of adipose fat and blood glucose from the liver, and are a major component of human skin oils (Wikipedia). De novo biosynthesis of triglycerides is also known as the phosphatidic acid pathway, and it is mainly associated with the liver and adipose tissue. All membrane-localized enzymes are coloured dark green in the image. First, dihydroxyacetone phosphate (or glycerone phosphate) from glycolysis is used by the cytosolic enzyme glycerol-3-phosphate dehydrogenase [NAD(+)] to synthesize sn-glycerol 3-phosphate. Second, the mitochondrial outer membrane enzyme glycerol-3-phosphate acyltransferase esterifies an acyl-group to the sn-1 position of sn-glycerol 3-phosphate to form 1-acyl-sn-glycerol 3-phosphate (lysophosphatidic acid or LPA). The next three steps are localized to the endoplasmic reticulum membrane. The enzyme 1-acyl-sn-glycerol-3-phosphate acyltransferase converts LPA into phosphatidic acid (1,2-diacyl-sn-glycerol 3-phosphate) by esterifying an acyl-group to the sn-2 position of the glycerol backbone. Next, magnesium-dependent phosphatidate phosphatase catalyzes the conversion of phosphatidic acid into diacylglycerol. Last, the enzyme diacylglycerol O-acyltransferase synthesizes triacylglycerol from diacylglycerol and a fatty acyl-CoA.

Proteins:
Glycerol-3-phosphate dehydrogenase [NAD(+)], cytoplasmic (GPD1, Q5EA88); Dihydroxyacetone phosphate acyltransferase (GNPAT, A4IF87); Lipin 1 (LPIN1, E1BPE8); Diacylglycerol O-acyltransferase 1 (DGAT1, Q8MK44); 1-acyl-sn-glycerol-3-phosphate acyltransferase alpha (AGPAT1, Q95JH2)

Metabolites:
Coenzyme A; DG(i-20:0/i-16:0/0:0); Dihydroxyacetone phosphate; Glycerol 3-phosphate; Hydrogen Ion; Isodocosanoyl-CoA; Isoeicosanoyl-CoA; Isohexadecanoyl-CoA; LPA(i-20:0/0:0); NAD; NADH; PA(i-20:0/i-16:0); Phosphate; TG(i-20:0/i-16:0/i-22:0); Water

Steps:
1. NADH + Dihydroxyacetone phosphate + Hydrogen Ion => NAD + Glycerol 3-phosphate; enzyme: Glycerol-3-phosphate dehydrogenase [NAD(+)], cytoplasmic (GPD1)
2. Isoeicosanoyl-CoA + Glycerol 3-phosphate => Coenzyme A + LPA(i-20:0/0:0); enzyme: Dihydroxyacetone phosphate acyltransferase (GNPAT)
3. Transport: LPA(i-20:0/0:0) [Mitochondrial Outer Membrane] => LPA(i-20:0/0:0) [Endoplasmic Reticulum Membrane]
4. LPA(i-20:0/0:0) + Isohexadecanoyl-CoA => Coenzyme A + PA(i-20:0/i-16:0); enzyme: 1-acyl-sn-glycerol-3-phosphate acyltransferase alpha (AGPAT1)
5. Water + PA(i-20:0/i-16:0) => DG(i-20:0/i-16:0/0:0) + Phosphate; enzyme: Lipin 1 (LPIN1)
6. DG(i-20:0/i-16:0/0:0) + Isodocosanoyl-CoA => Coenzyme A + TG(i-20:0/i-16:0/i-22:0); enzyme: Diacylglycerol O-acyltransferase 1 (DGAT1)

Linked pathways:
Glycolysis via Dihydroxyacetone phosphate